One subsystem of Path2Models BMID000000142792, a genome-scale metabolic model of Chlamydia trachomatis L1/224: 13 reactions and 20 genes.
The model assigns no subsystems; reactions are grouped by the KEGG pathway of their KEGG reaction, so a group may be only a fragment of its pathway. Arrows are two-way because the pipeline did not curate directions.

reaction | equation | compartment | EC | gene rule | PMID
protoheme ferro-lyase (protoporphyrin-forming) | 2 H(+) + heme b <=> Fe(2+) + Protoporphyrin | intracellular | 4.99.1.1 | L1224_00510 or MetaCyc_GJU4_515_MONOMER | -
protoporphyrinogen-IX:oxygen oxidoreductase | 3 hydrogen peroxide + Protoporphyrin <=> protoporphyrinogen(2-) + 3 dioxygen | intracellular | 1.3.3.4 | L1224_00790 or MetaCyc_GJU4_790_MONOMER | -
Coproporphyrinogen:oxygen oxidoreductase(decarboxylating) | 2 H(+) + dioxygen + coproporphyrinogen III(4-) <=> 2 CO(2) + 2 H2O + protoporphyrinogen(2-) | intracellular | 1.3.3.3 | L1224_00054 or L1224_00791 or MetaCyc_GJU4_791_MONOMER | -
coproporphyrinogen-III:S-adenosyl-L-methionine oxidoreductase(decarboxylating) | 2 CO(2) + 2 5'-deoxyadenosine + protoporphyrinogen(2-) + 2 L-methionine zwitterion <=> 2 S-adenosyl-L-methionine + coproporphyrinogen III(4-) | intracellular | 1.3.99.22 | L1224_00054 or L1224_00791 or MetaCyc_GJU4_55_MONOMER | -
Uroporphyrinogen-III carboxy-lyase | 4 H(+) + uroporphyrinogen III(8-) <=> 4 CO(2) + coproporphyrinogen III(4-) | intracellular | 4.1.1.37 | L1224_00792 or MetaCyc_GJU4_792_MONOMER | -
Uroporphyrinogen I carboxy-lyase | 4 H(+) + uroporphyrinogen I <=> 4 CO(2) + coproporphyrinogen I | intracellular | 4.1.1.37 | L1224_00792 or MetaCyc_GJU4_792_MONOMER | -
protoporphyrinogen IX:menaquinone oxidoreductase | Protoporphyrin + 3 Menaquinol <=> protoporphyrinogen(2-) + 3 Menaquinone | intracellular | 1.3.5.3 | L1224_00790 | -
Hydroxymethylbilane hydro-lyase(cyclizing) | H2O + uroporphyrinogen III(8-) <=> preuroporphyrinogen(8-) | intracellular | 4.2.1.75 | L1224_00452 | -
porphobilinogen:(4-[2-carboxyethyl]-3-[carboxymethyl]pyrrol-2-yl)methyltransferase (hydrolysing) | H2O + 4 porphobilinogen(1-) <=> 4 NH4(+) + preuroporphyrinogen(8-) | intracellular | 2.5.1.61, 4.2.1.24, 4.3.1.8 | L1224_00304 | -
5-aminolevulinate hydro-lyase (adding 5-aminolevulinate and cyclizing; porphobilinogen-forming) | H(+) + 2 H2O + porphobilinogen(1-) <=> 2 5-aminolevulinate | intracellular | 4.2.1.24 | L1224_00665 or MetaCyc_GJU4_667_MONOMER | -
(S)-4-Amino-5-oxopentanoate 4,5-aminomutase | 5-aminolevulinate <=> (S)-4-amino-5-oxopentanoic acid zwitterion | intracellular | 5.4.3.8 | L1224_00213 or MetaCyc_GJU4_221_MONOMER | -
L-glutamate-semialdehyde: NADP+ oxidoreductase(L-glutamyl-tRNA(Glu)-forming) | H(+) + NADPH + L-glutamyl-tRNA(Glu) <=> (S)-4-amino-5-oxopentanoic acid zwitterion + NADP(+) + tRNA(Glu) | intracellular | 1.2.1.70 | L1224_00697 or MetaCyc_GJU4_699_MONOMER | -
L-glutamate:tRNA(Glu) ligase (AMP-forming) | ATP + L-glutamate + tRNA(Glu) <=> diphosphate(3-) + AMP + L-glutamyl-tRNA(Glu) | intracellular | 6.1.1.17, 6.1.1.24 | L1224_00465 or MetaCyc_GJU4_472_MONOMER | -

Subsystem: Porphyrin and chlorophyll metabolism